Reactions with no subsystem in Lacticaseibacillus rhamnosus (part 3 of 3)
Subsystem of Lactobacillus rhamnosus strain Lr071 (Tjmoutinho/Lactobacillus), a genome-scale metabolic model of Lacticaseibacillus rhamnosus. It holds 299 reactions and 250 genes.

- Malonyl-acyl-carrierprotein- + 12-methyl-tridecanoyl-ACP -> CO2 + ACP + 14-methyl-3-oxo-pentadecanoyl-ACP in the cytosol. 12-methyl-tridecanoyl-ACP:malonyl-[acyl-carrier-protein] C-acyltransferase (decarboxylating) (EC 2.3.1.0), encoded by 47715__SBML_DOT]SBML_DOT__peg_._455 and 47715__SBML_DOT]SBML_DOT__peg_._460.
- ATP + 1,2-Diisohexadecanoyl-sn-glycerol <-> ADP + 1,2-diisohexadecanoyl-sn-glycerol 3-phosphate in the cytosol. isohexadecanoyl-Diacylglycerol kinase (EC 2.7.1.107), encoded by 47715__SBML_DOT]SBML_DOT__peg_._2032.
- CTP + 1,2-diisohexadecanoyl-sn-glycerol 3-phosphate <-> PPi + H+ + CDP-1,2-diisohexadecanoylglycerol in the cytosol. isohexadecanoyl-phosphatidate cytidylyltransferase (EC 2.7.7.41), encoded by 47715__SBML_DOT]SBML_DOT__peg_._3031.
- 24 ATP + 24 D-Alanine + Palmitoyllipoteichoic acid (n=24), linked, unsubstituted -> 24 PPi + 24 AMP + 48 H+ + Palmitoyllipoteichoic acid (n=24), linked, D-alanine substituted in the cytosol. palmitoyl-lipoteichoic acid synthesis (n=24), unlinked, D-alanine substituted, encoded by 47715__SBML_DOT]SBML_DOT__peg_._365.
- 24 ATP + 24 D-Alanine + Isohexadecanoyllipoteichoic acid (n=24), linked, unsubstituted -> 24 PPi + 24 AMP + 48 H+ + Isohexadecanoyllipoteichoic acid (n=24), linked, D-alanine substituted in the cytosol. isohexadecanoyl-lipoteichoic acid synthesis (n=24), unlinked, D-alanine substituted, encoded by 47715__SBML_DOT]SBML_DOT__peg_._365.
- H2O + H+ + Sepiapterin <-> NH3 + Xanthopterin-B2 in the cytosol. Sepiapterin aminohydrolase (EC 3.5.4.24), encoded by 47715__SBML_DOT]SBML_DOT__peg_._1460.
- ATP + CoA + hexadecenoate -> PPi + AMP + Hexadecenoyl-CoA in the cytosol. fatty-acid--CoA ligase (hexadecenoate), peroxisomal, encoded by 47715__SBML_DOT]SBML_DOT__peg_._339.
- 5 H2O + Dextrin -> 6 D-Glucose in the cytosol. Maltodextrin glucosidase (dextrin), encoded by 47715__SBML_DOT]SBML_DOT__peg_._2631 or 47715__SBML_DOT]SBML_DOT__peg_._2632.
- 24 UDP-glucose + Anteisopentadecanoyllipoteichoic acid (n=24), linked, unsubstituted <-> 24 UDP + Anteisopentadecanoyllipoteichoic acid (n=24), linked, glucose substituted in the cytosol. anteisopentadecanoyl-lipoteichoic acid synthesis (n=24), linked, glucose substituted (EC 2.4.1.52), encoded by 47715__SBML_DOT]SBML_DOT__peg_._1568 or 47715__SBML_DOT]SBML_DOT__peg_._3051 or 47715__SBML_DOT]SBML_DOT__peg_._348 or 47715__SBML_DOT]SBML_DOT__peg_._349 or 47715__SBML_DOT]SBML_DOT__peg_._76 or 47715__SBML_DOT]SBML_DOT__peg_._77.
- UDP-glucosamine <-> UDP-galactosamine in the cytosol. UDPglucosamine 4-epimerase (EC 5.1.3.16), encoded by 47715__SBML_DOT]SBML_DOT__peg_._1182 or 47715__SBML_DOT]SBML_DOT__peg_._84.
- H2O + Arbutin-6P <-> D-glucose-6-phosphate + Quinol in the cytosol. Arbutin 6-phosphate glucohydrolase (EC 3.2.1.86), encoded by 47715__SBML_DOT]SBML_DOT__peg_._1436 or 47715__SBML_DOT]SBML_DOT__peg_._2236 or 47715__SBML_DOT]SBML_DOT__peg_._2331 or 47715__SBML_DOT]SBML_DOT__peg_._2438 or 47715__SBML_DOT]SBML_DOT__peg_._2918 or 47715__SBML_DOT]SBML_DOT__peg_._728 or 47715__SBML_DOT]SBML_DOT__peg_._811 or 47715__SBML_DOT]SBML_DOT__peg_._812.
- H2O + Salicin-6P -> D-glucose-6-phosphate + Saligenin in the cytosol. 6-phospho-beta-glucosidase, encoded by 47715__SBML_DOT]SBML_DOT__peg_._1436 or 47715__SBML_DOT]SBML_DOT__peg_._2236 or 47715__SBML_DOT]SBML_DOT__peg_._2331 or 47715__SBML_DOT]SBML_DOT__peg_._2438 or 47715__SBML_DOT]SBML_DOT__peg_._2918 or 47715__SBML_DOT]SBML_DOT__peg_._728 or 47715__SBML_DOT]SBML_DOT__peg_._811 or 47715__SBML_DOT]SBML_DOT__peg_._812.
- ATP + Phycite <-> ADP + D-Erythritol 4-phosphate in the cytosol. ATP:erythritol 4-phosphotransferase (EC 2.7.1.27), encoded by 47715__SBML_DOT]SBML_DOT__peg_._2461 or 47715__SBML_DOT]SBML_DOT__peg_._3117.
- hexadecanoyl-acp + Malonyl-acyl-carrierprotein- -> CO2 + ACP + 3-Oxooctodecanoyl-ACP in the cytosol. 3-Oxooctodecanoyl-ACP:malonyl-[acyl-carrier-protein] C-acyltransferase (decarboxylating) (EC 2.3.1.0), encoded by 47715__SBML_DOT]SBML_DOT__peg_._455 and 47715__SBML_DOT]SBML_DOT__peg_._460.
- H2O + 5-Hydroxyisourate -> CO2 + H+ + (R)-Allantoin in the cytosol. rxn04132, no gene assigned.
- L-Lactate + Menaquinone 8 -> Pyruvate + Menaquinol 8 in the cytosol. L-Lactate dehydrogenase (menaquinone) (EC 1.1.2.3), encoded by 47715__SBML_DOT]SBML_DOT__peg_._1971 or 47715__SBML_DOT]SBML_DOT__peg_._2297 or 47715__SBML_DOT]SBML_DOT__peg_._342 or 47715__SBML_DOT]SBML_DOT__peg_._849.
- ATP + Viomycin <-> ADP + H+ + O-Phosphoviomycin in the cytosol. ATP:viomycin O-phosphotransferase (EC 2.7.1.103), encoded by 47715__SBML_DOT]SBML_DOT__peg_._2032.
- ATP + 1,2-Dianteisopentadecanoyl-sn-glycerol <-> ADP + 1,2-dianteisopentadecanoyl-sn-glycerol 3-phosphate in the cytosol. anteisopentadecanoyl-Diacylglycerol kinase (EC 2.7.1.107), encoded by 47715__SBML_DOT]SBML_DOT__peg_._2032.
- CTP + 1,2-dianteisopentadecanoyl-sn-glycerol 3-phosphate <-> PPi + H+ + CDP-1,2-dianteisopentadecanoylglycerol in the cytosol. anteisopentadecanoyl-phosphatidate cytidylyltransferase (EC 2.7.7.41), encoded by 47715__SBML_DOT]SBML_DOT__peg_._3031.
- 24 ATP + 24 D-Alanine + Anteisopentadecanoyllipoteichoic acid (n=24), linked, unsubstituted -> 24 PPi + 24 AMP + 47 H+ + Anteisopentadecanoyllipoteichoic acid (n=24), linked, D-alanine substituted in the cytosol. anteisopentadecanoyl-lipoteichoic acid synthesis (n=24), unlinked, D-alanine substituted, encoded by 47715__SBML_DOT]SBML_DOT__peg_._365.
- ATP + Protein histidine <-> ADP + H+ + Protein N-pros-phosphohistidine in the cytosol. ATP:protein-L-histidine N(pi)-phosphotransferase (EC 2.7.13.1), encoded by 47715__SBML_DOT]SBML_DOT__peg_._1745 or 47715__SBML_DOT]SBML_DOT__peg_._2857.
- ATP + CoA + fa1 -> PPi + AMP + fa1coa in the cytosol. FACOAL140(ISO) (EC 6.2.1.3), encoded by 47715__SBML_DOT]SBML_DOT__peg_._339.
- 24 UDP-glucose + Isotetradecanoyllipoteichoic acid (n=24), linked, unsubstituted <-> 24 UDP + Isotetradecanoyllipoteichoic acid (n=24), linked, glucose substituted in the cytosol. isotetradecanoyl-lipoteichoic acid synthesis (n=24), linked, glucose substituted (EC 2.4.1.52), encoded by 47715__SBML_DOT]SBML_DOT__peg_._1568 or 47715__SBML_DOT]SBML_DOT__peg_._3051 or 47715__SBML_DOT]SBML_DOT__peg_._348 or 47715__SBML_DOT]SBML_DOT__peg_._349 or 47715__SBML_DOT]SBML_DOT__peg_._76 or 47715__SBML_DOT]SBML_DOT__peg_._77.
- CMP-N-acetylneuraminate + GM2 <-> CMP + H+ + GD2 in the cytosol. rxn06750 (EC 2.4.99.8), encoded by 47715__SBML_DOT]SBML_DOT__peg_._1885 or 47715__SBML_DOT]SBML_DOT__peg_._884.
- Isopentenyldiphosphate + pendp -> PPi + H+ + all-trans-Hexaprenyl diphosphate in the cytosol. PPTT (EC 2.5.1.-, 2.5.1.33), encoded by (47715__SBML_DOT]SBML_DOT__peg_._1746 or 47715__SBML_DOT]SBML_DOT__peg_._2706) or 47715__SBML_DOT]SBML_DOT__peg_._2705.
- Isopentenyldiphosphate + all-trans-Hexaprenyl diphosphate -> PPi + H+ + all-trans-Heptaprenyl diphosphate in the cytosol. trans-hexaprenyltranstransferase (EC 2.5.1.-, 2.5.1.30), encoded by (47715__SBML_DOT]SBML_DOT__peg_._1746 or 47715__SBML_DOT]SBML_DOT__peg_._2706) and 47715__SBML_DOT]SBML_DOT__peg_._2705.
- Isopentenyldiphosphate + all-trans-Heptaprenyl diphosphate -> PPi + H+ + Farnesylfarnesylgeraniol in the cytosol. rxn12008 (EC 2.5.1.-), no gene assigned.
- Protein serine <-> [Protein]-D-serine in the cytosol. [Protein]-L-serine epimerase (EC 5.1.1.16), encoded by 47715__SBML_DOT]SBML_DOT__peg_._2622.
- ATP + CoA + fa11 -> PPi + AMP + fa11coa in the cytosol. FACOAL170(ISO) (EC 6.2.1.3), encoded by 47715__SBML_DOT]SBML_DOT__peg_._339.
- CMP-N-acetylneuraminate + alpha-N-Acetylneuraminyl-2,3-beta-D-galactosyl-R <-> CMP + H+ + alpha-N-Acetylneuraminyl-2,8-alpha-N-acetylneuraminyl-2,3-beta-D- galactosyl-R in the cytosol. CMP-N-acetylneuraminate:alpha-N-acetylneuraminyl-2,3-beta-D-galactoside alpha-2,8-N-acetylneuraminyltransferase (EC 2.4.99.8), encoded by 47715__SBML_DOT]SBML_DOT__peg_._1885 or 47715__SBML_DOT]SBML_DOT__peg_._884.
- H2O + S-Methyl-3-phospho-1-thio-D-glycerate <-> Phosphate + H+ + S-Methyl-1-thio-D-glycerate in the cytosol. S-Methyl-3-phospho-1-thio-D-glycerate phosphohydrolase (EC 3.1.3.14), encoded by 47715__SBML_DOT]SBML_DOT__peg_._2751.
- 24 UDP-glucose + Isohexadecanoyllipoteichoic acid (n=24), linked, unsubstituted <-> 24 UDP + Isohexadecanoyllipoteichoic acid (n=24), linked, glucose substituted in the cytosol. isohexadecanoyl-lipoteichoic acid synthesis (n=24), linked, glucose substituted (EC 2.4.1.52), encoded by 47715__SBML_DOT]SBML_DOT__peg_._1568 or 47715__SBML_DOT]SBML_DOT__peg_._3051 or 47715__SBML_DOT]SBML_DOT__peg_._348 or 47715__SBML_DOT]SBML_DOT__peg_._349 or 47715__SBML_DOT]SBML_DOT__peg_._76 or 47715__SBML_DOT]SBML_DOT__peg_._77.
- 3-Lysolecithin <-> 2-Lysolecithin in the cytosol. Lysolecithin 2,3-acylmutase (EC 5.4.1.1), encoded by 47715__SBML_DOT]SBML_DOT__peg_._1077 or 47715__SBML_DOT]SBML_DOT__peg_._3229.
- ATP + CoA + fa3 -> PPi + AMP + fa3coa in the cytosol. FACOAL150(ISO) (EC 6.2.1.3), encoded by 47715__SBML_DOT]SBML_DOT__peg_._339.
- NADP + CoA + GSH <-> NADPH + CoA-glutathione in the cytosol. CoA,glutathione:NADP+ oxidoreductase (disulfide-forming) (EC 1.8.1.10), encoded by 47715__SBML_DOT]SBML_DOT__peg_._2344.
- NAD + Dihydrolipoamide <-> NADH + H+ + Lipoamide in the cytosol. Dihydrolipoamide:NAD+ oxidoreductase (EC 1.8.1.4), encoded by 47715__SBML_DOT]SBML_DOT__peg_._2243 or 47715__SBML_DOT]SBML_DOT__peg_._2244.
- 2-Oxoglutarate + H+ + Lipoamide <-> CO2 + S-Succinyldihydrolipoamide in the cytosol. 2-oxoglutarate:[dihydrolipoyllysine-residue succinyltransferase]-lipoyllysine 2-oxidoreductase (decarboxylating, acceptor-succinylating) (EC 1.2.4.2), encoded by 47715__SBML_DOT]SBML_DOT__peg_._2606.
- ATP + 1,2-Diacyl-sn-glycerol didodecanoyl <-> ADP + 1,2-didodecanoyl-sn-glycerol 3-phosphate in the cytosol. diacylglycerol kinase (n-C12:0) (EC 2.7.1.107), encoded by 47715__SBML_DOT]SBML_DOT__peg_._2032.
- CTP + 1,2-didodecanoyl-sn-glycerol 3-phosphate <-> PPi + H+ + CDP-1,2-didodecanoylglycerol in the cytosol. CDP-diacylglycerol synthetase (n-C12:0) (EC 2.7.7.41), encoded by 47715__SBML_DOT]SBML_DOT__peg_._3031.
- H2O + cellobiose 6-phoshate -> D-Glucose + D-glucose-6-phosphate in the cytosol. 6-phospho-beta-D-glucosyl-(1->4)-D-glucose 6-phosphoglucohydrolase (EC 3.2.1.86), encoded by (47715__SBML_DOT]SBML_DOT__peg_._1436 or 47715__SBML_DOT]SBML_DOT__peg_._2236 or 47715__SBML_DOT]SBML_DOT__peg_._2331 or 47715__SBML_DOT]SBML_DOT__peg_._2438 or 47715__SBML_DOT]SBML_DOT__peg_._2918 or 47715__SBML_DOT]SBML_DOT__peg_._728 or 47715__SBML_DOT]SBML_DOT__peg_._811 or 47715__SBML_DOT]SBML_DOT__peg_._812) or (47715__SBML_DOT]SBML_DOT__peg_._1436 or 47715__SBML_DOT]SBML_DOT__peg_._2236 or 47715__SBML_DOT]SBML_DOT__peg_._2331 or 47715__SBML_DOT]SBML_DOT__peg_._2438 or 47715__SBML_DOT]SBML_DOT__peg_._2918 or 47715__SBML_DOT]SBML_DOT__peg_._728 or 47715__SBML_DOT]SBML_DOT__peg_._811 or 47715__SBML_DOT]SBML_DOT__peg_._812).
- ATP + NH3 + Undecaprenyl-diphospho-N-acetylmuramoyl--N-acetylglucosamine-L-ala-D-glu-meso-2-6-diaminopimeloyl-D-ala-D-ala -> ADP + Phosphate + H+ + Undecaprenyl-diphospho-N-acetylmuramoyl-(N-acetylglucosamine)-L-alanyl-D-glutaminyl-meso-2,6-diaminopimeloyl-D-alanyl-D-alanine in the cytosol. Undecaprenyl-diphospho-N-acetylmuramoyl-(N-acetylglucosamine)- (EC 6.3.1.2), encoded by 47715__SBML_DOT]SBML_DOT__peg_._948.
- H2O + DKDI -> H+ + DKH in the cytosol. rxn03931 (EC 3.7.1.-), encoded by 47715__SBML_DOT]SBML_DOT__peg_._1011.
- ATP + DKH <-> ADP + H+ + DKHP in the cytosol. ATP:5-dehydro-2-deoxy-D-gluconate 6-phosphotransferase, encoded by 47715__SBML_DOT]SBML_DOT__peg_._3161 and 47715__SBML_DOT]SBML_DOT__peg_._3162.
- AMP + Triphosphate <-> ADP + PPi in the cytosol. adenylate kinase (Inorganic triphosphate), encoded by 47715__SBML_DOT]SBML_DOT__peg_._424.
- H2O + 5-Hydroxyisourate -> CO2 + H+ + Allantoin in the cytosol. rxn04133, no gene assigned.
- DOC <-> 20-Hydroxy-3-oxopregn-4-en-21-al in the cytosol. 11-Deoxycorticosterone ketol-isomerase (EC 5.3.1.21), encoded by 47715__SBML_DOT]SBML_DOT__peg_._1532.
- H2O + Acetamide -> NH3 + Acetate in the cytosol. Acetamide amidohydrolase (EC 3.5.1.4), encoded by 47715__SBML_DOT]SBML_DOT__peg_._2119.
- Malonyl-acyl-carrierprotein- + 8-methyl-nonanoyl-ACP -> CO2 + ACP + 10-methyl-3-oxo-undecanoyl-ACP in the cytosol. 8-methyl-nonanoyl-ACP:malonyl-[acyl-carrier-protein] C-acyltransferase (decarboxylating) (EC 2.3.1.0), encoded by 47715__SBML_DOT]SBML_DOT__peg_._455 and 47715__SBML_DOT]SBML_DOT__peg_._460.
- H2O2 + trdrd -> 2 H2O + trdox in the cytosol. hydrogen peroxide reductase (thioredoxin) (EC 1.11.1.-), encoded by Thioredoxin or Thioredoxin.
- H2O + Cystathionine -> NH3 + Pyruvate + Homocysteine in the cytosol. Cystathionine L-homocysteine-lyase (deaminating) (EC 4.4.1.8), encoded by 47715__SBML_DOT]SBML_DOT__peg_._1407.
- ATP + 1,2-Diisotetradecanoyl-sn-glycerol <-> ADP + 1,2-diisotetradecanoyl-sn-glycerol 3-phosphate in the cytosol. isotetradecanoyl-Diacylglycerol kinase (EC 2.7.1.107), encoded by 47715__SBML_DOT]SBML_DOT__peg_._2032.
- CTP + 1,2-diisotetradecanoyl-sn-glycerol 3-phosphate <-> PPi + H+ + CDP-1,2-diisotetradecanoylglycerol in the cytosol. isotetradecanoyl-phosphatidate cytidylyltransferase (EC 2.7.7.41), encoded by 47715__SBML_DOT]SBML_DOT__peg_._3031.
- S-Alkyl-L-cysteine S-oxide <-> Dehydroalanine + Alkyl sulfenate in the cytosol. S-Alkyl-L-cysteine S-oxide alkyl-sulfenate-lyase (EC 4.4.1.4), encoded by 47715__SBML_DOT]SBML_DOT__peg_._1407.
- ATP + CoA + octadecenoate -> PPi + AMP + Octadecenoyl-CoA in the cytosol. fatty-acid--CoA ligase (octadecenoate), encoded by 47715__SBML_DOT]SBML_DOT__peg_._339.
- ATP + 1,2-Diacyl-sn-glycerol ditetradecanoyl <-> ADP + 1,2-ditetradecanoyl-sn-glycerol 3-phosphate in the cytosol. diacylglycerol kinase (n-C14:0) (EC 2.7.1.107), encoded by 47715__SBML_DOT]SBML_DOT__peg_._2032.
- CTP + 1,2-ditetradecanoyl-sn-glycerol 3-phosphate <-> PPi + H+ + CDP-1,2-ditetradecanoylglycerol in the cytosol. CDP-diacylglycerol synthetase (n-C14:0) (EC 2.7.7.41), encoded by 47715__SBML_DOT]SBML_DOT__peg_._3031.
- 2-Dehydropantoate <-> Formaldehyde + 3-Methyl-2-oxobutanoate in the cytosol. 2-dehydropantoate formaldehyde-lyase (3-methyl-2-oxobutanoate-forming) (EC 2.1.2.11, 4.1.2.12), encoded by 47715__SBML_DOT]SBML_DOT__peg_._2844 or 47715__SBML_DOT]SBML_DOT__peg_._2845.
- NAD + Formaldehyde + Mycothiol <-> NADH + H+ + S-Formylmycothiol in the cytosol. formaldehyde:NAD+ oxidoreductase (mycothiol-formylating) (EC 1.2.1.-, 1.2.1.66), encoded by 47715__SBML_DOT]SBML_DOT__peg_._499.
- Malonyl-acyl-carrierprotein- + 10-methyl-undecanoyl-ACP -> CO2 + ACP + 12-methyl-3-oxo-tridecanoyl-ACP in the cytosol. 10-methyl-undecanoyl-ACP:malonyl-[acyl-carrier-protein] C-acyltransferase (decarboxylating) (EC 2.3.1.0), encoded by 47715__SBML_DOT]SBML_DOT__peg_._455 and 47715__SBML_DOT]SBML_DOT__peg_._460.
- ATP + 1,2-Diacyl-sn-glycerol dihexadec-9-enoyl <-> ADP + 1,2-dihexadec-9-enoyl-sn-glycerol 3-phosphate in the cytosol. diacylglycerol kinase (n-C16:1) (EC 2.7.1.107), encoded by 47715__SBML_DOT]SBML_DOT__peg_._2032.
- CTP + 1,2-dihexadec-9-enoyl-sn-glycerol 3-phosphate <-> PPi + H+ + CDP-1,2-dihexadec-9-enoylglycerol in the cytosol. CDP-diacylglycerol synthetase (n-C16:1) (EC 2.7.7.41), encoded by 47715__SBML_DOT]SBML_DOT__peg_._3031.
- H2O + 30 UDP-glucose + 30 UDP-N-acetyl-D-galactosamine -> 30 UDP + 30 H+ + 30 UMP + tcam in the cytosol. TECA4S, no gene assigned.
- UDP-glucose + 1,2-Diisoheptadecanoyl-sn-glycerol -> UDP + Monoglucosyl-1,2 diisoheptadecanoylglycerol in the cytosol. isoheptadecanoyl-UDP-glucosyltransferase (monoglucosyl), no gene assigned.
- UDP-glucose + Monoglucosyl-1,2 diisoheptadecanoylglycerol -> UDP + Diglucosyl-1,2 diisoheptadecanoylglycerol in the cytosol. isoheptadecanoyl-UDP-glucosyltransferase (diglucosyl), no gene assigned.
- 24 CDPglycerol + Diglucosyl-1,2 diisoheptadecanoylglycerol -> 24 CMP + 24 H+ + Isoheptadecanoyllipoteichoic acid (n=24), linked, unsubstituted in the cytosol. isoheptadecanoyl-lipoteichoic acid synthesis (n=24), linked, unsubstituted (EC 2.7.8.12), no gene assigned.
- 24 UDP-glucose + Isoheptadecanoyllipoteichoic acid (n=24), linked, unsubstituted <-> 24 UDP + Isoheptadecanoyllipoteichoic acid (n=24), linked, glucose substituted in the cytosol. isoheptadecanoyl-lipoteichoic acid synthesis (n=24), linked, glucose substituted (EC 2.4.1.52), encoded by 47715__SBML_DOT]SBML_DOT__peg_._1568 or 47715__SBML_DOT]SBML_DOT__peg_._3051 or 47715__SBML_DOT]SBML_DOT__peg_._348 or 47715__SBML_DOT]SBML_DOT__peg_._349 or 47715__SBML_DOT]SBML_DOT__peg_._76 or 47715__SBML_DOT]SBML_DOT__peg_._77.
- 24 ATP + 24 D-Alanine + Isoheptadecanoyllipoteichoic acid (n=24), linked, unsubstituted -> 24 PPi + 24 AMP + 48 H+ + Isoheptadecanoyllipoteichoic acid (n=24), linked, D-alanine substituted in the cytosol. isoheptadecanoyl-lipoteichoic acid synthesis (n=24), unlinked, D-alanine substituted, encoded by 47715__SBML_DOT]SBML_DOT__peg_._365.
- 24 UDP-N-acetylglucosamine + Isoheptadecanoyllipoteichoic acid (n=24), linked, unsubstituted -> 24 UDP + Isoheptadecanoyllipoteichoic acid (n=24), linked, N-acetyl-D-glucosamine in the cytosol. isoheptadecanoyl-lipoteichoic acid synthesis (n=24), linked, N-acetylglucosamine substituted (EC 2.7.8.-), no gene assigned.
- H+ + ocdca + Glycerophosphoglycerol -> H2O + 1-Acyl-sn-glycero-3-phosphoglycerol octadecanoyl in the cytosol. Lysophospholipase L1 (2-acylglycerophosphoglycerol, n-C18:0) (periplasm) (EC 3.1.1.5), no gene assigned.
- H+ + ocdca + 1-Acyl-sn-glycero-3-phosphoglycerol octadecanoyl -> H2O + Phosphatidylglycerol dioctadecanoyl in the cytosol. Phospholipase A2 (phosphatidylglycerol, n-C18:0) (periplasm) (EC 3.1.1.4), no gene assigned.
- 2 Phosphatidylglycerol dioctadecanoyl -> Glycerol + Stearoylcardiolipin (B. subtilis) in the cytosol. stearoyl-cardiolipin synthase, no gene assigned.
- UDP-glucose + 1,2-Diacyl-sn-glycerol dioctadecanoyl -> UDP + Monoglucosyl-1,2 distearoylglycerol in the cytosol. stearoyl-UDP-glucosyltransferase (monoglucosyl), no gene assigned.
- UDP-glucose + Monoglucosyl-1,2 distearoylglycerol -> UDP + Diglucosyl-1,2 distearoylglycerol in the cytosol. stearoyl-UDP-glucosyltransferase (diglucosyl), no gene assigned.
- 24 CDPglycerol + Diglucosyl-1,2 distearoylglycerol -> 24 CMP + 24 H+ + Stearoyllipoteichoic acid (n=24), linked, unsubstituted in the cytosol. stearoyl-lipoteichoic acid synthesis (n=24), linked, unsubstituted (EC 2.7.8.12), no gene assigned.
- 24 UDP-glucose + Stearoyllipoteichoic acid (n=24), linked, unsubstituted <-> 24 UDP + Stearoyllipoteichoic acid (n=24), linked, glucose substituted in the cytosol. stearoyl-lipoteichoic acid synthesis (n=24), linked, glucose substituted (EC 2.4.1.52), encoded by 47715__SBML_DOT]SBML_DOT__peg_._1568 or 47715__SBML_DOT]SBML_DOT__peg_._3051 or 47715__SBML_DOT]SBML_DOT__peg_._348 or 47715__SBML_DOT]SBML_DOT__peg_._349 or 47715__SBML_DOT]SBML_DOT__peg_._76 or 47715__SBML_DOT]SBML_DOT__peg_._77.
- 24 ATP + 24 D-Alanine + Stearoyllipoteichoic acid (n=24), linked, unsubstituted -> 24 PPi + 24 AMP + 48 H+ + Stearoyllipoteichoic acid (n=24), linked, D-alanine substituted in the cytosol. stearoyl-lipoteichoic acid synthesis (n=24), unlinked, D-alanine substituted, encoded by 47715__SBML_DOT]SBML_DOT__peg_._365.
- 24 UDP-N-acetylglucosamine + Stearoyllipoteichoic acid (n=24), linked, unsubstituted -> 24 UDP + Stearoyllipoteichoic acid (n=24), linked, N-acetyl-D-glucosamine in the cytosol. stearoyl-lipoteichoic acid synthesis (n=24), linked, N-acetylglucosamine substituted (EC 2.7.8.-), no gene assigned.
- H2O + Adenosine 3-5-bisphosphate -> Phosphate + AMP in the cytosol. Adenosine 3',5'-bisphosphate 3'-phosphohydrolase (EC 3.1.3.7), no gene assigned.
- UDP-glucose + 1,2-Dianteisoheptadecanoyl-sn-glycerol -> UDP + Monoglucosyl-1,2 dianteisoheptadecanoylglycerol in the cytosol. anteisoheptadecanoyl-UDP-glucosyltransferase (monoglucosyl), no gene assigned.
- UDP-glucose + Monoglucosyl-1,2 dianteisoheptadecanoylglycerol -> UDP + Diglucosyl-1,2 dianteisoheptadecanoylglycerol in the cytosol. anteisoheptadecanoyl-UDP-glucosyltransferase (diglucosyl), no gene assigned.
- 24 CDPglycerol + Diglucosyl-1,2 dianteisoheptadecanoylglycerol -> 24 CMP + 24 H+ + Anteisoheptadecanoyllipoteichoic acid (n=24), linked, unsubstituted in the cytosol. anteisoheptadecanoyl-lipoteichoic acid synthesis (n=24), linked, unsubstituted (EC 2.7.8.12), no gene assigned.
- 24 UDP-glucose + Anteisoheptadecanoyllipoteichoic acid (n=24), linked, unsubstituted <-> 24 UDP + Anteisoheptadecanoyllipoteichoic acid (n=24), linked, glucose substituted in the cytosol. anteisoheptadecanoyl-lipoteichoic acid synthesis (n=24), linked, glucose substituted (EC 2.4.1.52), encoded by 47715__SBML_DOT]SBML_DOT__peg_._1568 or 47715__SBML_DOT]SBML_DOT__peg_._3051 or 47715__SBML_DOT]SBML_DOT__peg_._348 or 47715__SBML_DOT]SBML_DOT__peg_._349 or 47715__SBML_DOT]SBML_DOT__peg_._76 or 47715__SBML_DOT]SBML_DOT__peg_._77.
- 24 ATP + 24 D-Alanine + Anteisoheptadecanoyllipoteichoic acid (n=24), linked, unsubstituted -> 24 PPi + 24 AMP + 48 H+ + Anteisoheptadecanoyllipoteichoic acid (n=24), linked, D-alanine substituted in the cytosol. anteisoheptadecanoyl-lipoteichoic acid synthesis (n=24), unlinked, D-alanine substituted, encoded by 47715__SBML_DOT]SBML_DOT__peg_._365.
- 24 UDP-N-acetylglucosamine + Anteisoheptadecanoyllipoteichoic acid (n=24), linked, unsubstituted -> 24 UDP + Anteisoheptadecanoyllipoteichoic acid (n=24), linked, N-acetyl-D-glucosamine in the cytosol. anteisoheptadecanoyl-lipoteichoic acid synthesis (n=24), linked, N-acetylglucosamine substituted (EC 2.7.8.-), no gene assigned.
- O2 + 2-Octaprenyl-6-methoxyphenol -> H2O + 2-Octaprenyl-6-methoxy-1,4-benzoquinone in the cytosol. 2-octaprenyl-6-methoxyphenol hydroxylase, no gene assigned.
- H+ + Glycerophosphoethanolamine + ocdca -> H2O + 2-Acyl-sn-glycero-3-phosphoethanolamine (n-C18:0) in the cytosol. Lysophospholipase L2 (2-acylglycerophosphoethanolamine, n-C18:0) (EC 3.1.1.5), no gene assigned.
- H+ + ocdca + 2-Acyl-sn-glycero-3-phosphoethanolamine (n-C18:0) -> H2O + phosphatidylethanolamine dioctadecanoyl in the cytosol. Phospholipase A1 (phosphatidylethanolamine, n-C18:0) (periplasm) (EC 3.1.1.32), no gene assigned.
- O2 + 2 2-Octaprenylphenol -> 2 2-Octaprenyl-6-hydroxyphenol in the cytosol. 2-octaprenylphenol hydroxylase, no gene assigned.
- 45 CDPglycerol + N-Acetyl-beta-D-mannosaminyl-1,4-N-acetyl-D- glucosaminyldiphosphoundecaprenol -> 45 CMP + 45 H+ + Prenol-45n teichoic acid in the cytosol. CDP-glycerol:poly(glycerophosphate) glycerophosphotransferase (EC 2.7.8.12), no gene assigned.
- 45 UDP-glucose + Prenol-45n teichoic acid <-> 45 UDP + Prenol-45n teichoic acid-glucose substituted in the cytosol. Poly(glycerol-phosphate) alpha-glucosyltransferase (EC 2.4.1.52), encoded by 47715__SBML_DOT]SBML_DOT__peg_._1568 or 47715__SBML_DOT]SBML_DOT__peg_._3051 or 47715__SBML_DOT]SBML_DOT__peg_._348 or 47715__SBML_DOT]SBML_DOT__peg_._349 or 47715__SBML_DOT]SBML_DOT__peg_._76 or 47715__SBML_DOT]SBML_DOT__peg_._77.
- 45 ATP + 45 D-Alanine + Prenol-45n teichoic acid -> 45 PPi + 45 AMP + 90 H+ + Prenol-45n teichoic acid-alanine substituted in the cytosol. D-alanine-poly(phosphoribitol) ligase (EC 6.1.1.13), encoded by 47715__SBML_DOT]SBML_DOT__peg_._365 and 47715__SBML_DOT]SBML_DOT__peg_._367 and 47715__SBML_DOT]SBML_DOT__peg_._368.
- S-Adenosyl-L-methionine + Tetrahydropteroyltri-L-glutamate -> S-Adenosyl-homocysteine + H+ + 5-Methyltetrahydropteroyltri-L-glutamate in the cytosol. Methyltransferase (EC 2.1.1.-), encoded by 47715__SBML_DOT]SBML_DOT__peg_._2309.
- S-Adenosyl-homocysteine + H+ + Menaquinone 7 -> S-Adenosyl-L-methionine + 2dmmq7 in the cytosol. S-adenosylmethione:2-demthylmenaquinone methyltransferase (menaquinone 7), no gene assigned.
- NADH + CO2 + PPi + H+ + 2dmmq7 -> NAD + 1-4-Dihydroxy-2-naphthoate + all-trans-Heptaprenyl diphosphate in the cytosol. 1,4-dihydroxy-2-naphthoate octaprenyltransferase, no gene assigned.
- ATP + H2CO3 + Holo-[carboxylase] <-> ADP + Phosphate + H+ + Carboxybiotin-carboxyl-carrier protein in the cytosol. biotin-carboxyl-carrier-protein:carbon-dioxide ligase (ADP-forming) (EC 6.3.4.14), encoded by 47715__SBML_DOT]SBML_DOT__peg_._3317 and 47715__SBML_DOT]SBML_DOT__peg_._454.
- Acetyl-CoA + Carboxybiotin-carboxyl-carrier protein -> Malonyl-CoA + Holo-[carboxylase] in the cytosol. Acetyl-CoA:carbon-dioxide ligase (ADP-forming) (EC 6.4.1.2), encoded by 47715__SBML_DOT]SBML_DOT__peg_._3315 and 47715__SBML_DOT]SBML_DOT__peg_._3316.
- ADPglucose + glycogen(n-1) <-> ADP + Glycogen in the cytosol. glycogen synthase (ADPGlc) (EC 2.4.1.21), encoded by 47715__SBML_DOT]SBML_DOT__peg_._1291.
- Phosphate + Glycogen <-> Glucose-1-phosphate + glycogen(n-1) in the cytosol. 1,4-alpha-glucan-branching enzyme, encoded by 47715__SBML_DOT]SBML_DOT__peg_._1290 or 47715__SBML_DOT]SBML_DOT__peg_._832.